One subsystem of AGORA2 Staphylococcus lugdunensis N920143, a genome-scale metabolic model of Staphylococcus lugdunensis N920143, version 2.01: 29 reactions and 31 genes.

1. 4-amino-4-deoxychorismate synthase, EC 2.6.1.85
   chorismate + L-glutamine → 4-amino-4-deoxychorismate + L-glutamate  (cytosol)
   Genes: 1034809.4.2083_22.peg or 1034809.4.2084_21.peg
   MetaNetX MNXR30623

2. 4-aminobenzoate synthase, EC 4.1.3.38
   4-amino-4-deoxychorismate → 4-Aminobenzoate + H+ + Pyruvate  (cytosol)
   Genes: 1034809.4.2082.peg
   MetaNetX MNXR467

3. dihydropteroate synthase, EC 2.5.1.15
   2-Amino-4-hydroxy-6-hydroxymethyl-7,8-dihydropteridine + 4-Aminobenzoate → Dihydropteroate + H2O  (cytosol)
   Genes: (WP_002479496.1 or SLUG_RS11585) or aroA [WP_002459085.1]
   MetaNetX MNXR1587

4. dihydrofolate synthase, EC 6.3.2.12
   ATP + Dihydropteroate + L-glutamate → ADP + 7,8-Dihydrofolate + H+ + phosphate  (cytosol)
   Genes: 1034809.4.1249_11_19.peg
   MetaNetX MNXR32670

5. dihydrofolate reductase, EC 1.5.1.3
   7,8-Dihydrofolate + NADP+ ⇌ Folate + NADPH  (cytosol)
   Genes: AL499_RS01960 [WP_002459164.1] or SLUG_RS07630
   MetaNetX MNXR2269

6. Dihydrofolate Reductase, EC 1.5.1.3
   7,8-Dihydrofolate + H+ + NADPH ⇌ NADP+ + 5,6,7,8-Tetrahydrofolate  (cytosol)
   Genes: 1034809.4.1499_12.peg
   Rhea 15012; KEGG R00939; MetaNetX MNXR97401

7. 5-Formyltetrahydrofolate:L-glutamate N-formiminotransferase
   5-formyltetrahydrofolate(2-) + L-glutamate ⇌ H+ + N-Formyl-L-glutamate + 5,6,7,8-Tetrahydrofolate  (cytosol)
   Genes: WP_002478312.1 or SLUG_RS08460

8. TetrahydrofolateL-glutamate gamma-ligase (ADP-forming), EC 6.3.2.17
   ATP + L-glutamate + 5,6,7,8-Tetrahydrofolate → ADP + H+ + phosphate + Tetrahydrofolyl-[Glu](2)  (cytosol)
   Genes: 1034809.4.1249_11_19.peg
   MetaNetX MNXR82872

9. Formate-Tetrahydrofolate Ligase, EC 6.3.2.17
   ATP + Formate + 5,6,7,8-Tetrahydrofolate → 10-Formyltetrahydrofolate + ADP + phosphate  (cytosol)
   Genes: AL499_RS00370 [WP_002492633.1] or SLUG_RS06065
   MetaNetX MNXR2319

10. Folylpolyglutamate Synthetase (10Fthf), EC 6.3.2.17
   10-Formyltetrahydrofolate + ATP + 4 L-glutamate → 10-formyltetrahydrofolate-[Glu](5) + ADP + 3 H2O + H+ + phosphate  (cytosol)
   Genes: SLUG_RS06400 and (WP_037553630.1 or SLUG_RS06400)
   MetaNetX MNXR81305

11. Methenyltetrahydrofolate Cyclohydrolase, EC 3.5.4.9
   H2O + 5,10-Methenyltetrahydrofolate ⇌ 10-Formyltetrahydrofolate + H+  (cytosol)
   Genes: (AL499_RS00370 [WP_002492633.1] or SLUG_RS06065) or (SLUG_RS09060 and SLUG_RS09060)
   Rhea 23703; KEGG R01655; MetaNetX MNXR101748

12. Glutamate formiminotransferase (EC 2.1.2.5) @ Glutamate formyltransferase
   5-Formiminotetrahydrofolate + L-glutamate ⇌ N-Formimidoyl-L-glutamate + H+ + 5,6,7,8-Tetrahydrofolate  (cytosol)
   Genes: WP_002478312.1 or SLUG_RS08460
   MetaNetX MNXR32839

13. Glycine Cleavage System, EC 2.1.2.10
   Glycine + NAD+ + 5,6,7,8-Tetrahydrofolate → CO2 + 5,10-Methylenetetrahydrofolate + NADH + Ammonium  (cytosol)
   Genes: WP_002478377.1 or SLUG_RS09015
   MetaNetX MNXR83036

14. methylenetetrahydrofolate reductase NADPH2, EC 1.5.1.20
   5-Methyltetrahydrofolate + NADP+ ⇌ 2 H+ + 5,10-Methylenetetrahydrofolate + NADPH  (cytosol)
   Genes: SLUG_RS12130
   MetaNetX MNXR3645

15. Methylenetetrahydrofolate Dehydrogenase (NADP), EC 1.5.1.5
   5,10-Methylenetetrahydrofolate + NADP+ ⇌ 5,10-Methenyltetrahydrofolate + NADPH  (cytosol)
   Genes: SLUG_RS09060 and SLUG_RS09060
   Rhea 22815; KEGG R01220; MetaNetX MNXR101749

16. aminomethyltransferase
   5-formyltetrahydrofolate(2-) + H+ ⇌ H2O + 5,10-Methenyltetrahydrofolate  (cytosol)
   Genes: SLUG_RS09015 or WP_002478377.1
   MetaNetX MNXR2272

17. rxn03005
   N2-Formyl-N1-(5-phospho-D-ribosyl)glycinamide + 2 H+ + 5,6,7,8-Tetrahydrofolate ⇌ N1-(5-Phospho-D-ribosyl)glycinamide + H2O + 5,10-Methenyltetrahydrofolate  (cytosol)
   Genes: WP_002478377.1 or SLUG_RS09015

18. dihydropteroate synthase, EC 2.5.1.15
   2-Amino-4-hydroxy-6-hydroxymethyl-7,8-dihydropteridine diphosphate + 4-Aminobenzoate → Dihydropteroate + Diphosphate  (cytosol)
   Genes: 1034809.4.2281.peg
   MetaNetX MNXR69004

19. alkaline phosphatase (Dihydroneopterin), EC 3.1.3.1
   7,8-dihydroneopterin 3-triphosphate(4-) + 3 H2O → Dihydroneopterin + 2 H+ + 3 phosphate  (cytosol)
   Genes: AL499_RS08330 [WP_002478511.1] or WP_002460418.1 or SLUG_RS01635
   MetaNetX MNXR603

20. dihydroneopterin aldolase, EC 4.1.2.25
   Dihydroneopterin → 2-Amino-4-hydroxy-6-hydroxymethyl-7,8-dihydropteridine + glycolaldehyde  (cytosol)
   Genes: 1034809.4.2280_7.peg
   MetaNetX MNXR1567

21. 2-amino-4-hydroxy-6-hydroxymethyldihydropteridine diphosphokinase, EC 2.7.6.3
   2-Amino-4-hydroxy-6-hydroxymethyl-7,8-dihydropteridine + ATP → 2-Amino-4-hydroxy-6-hydroxymethyl-7,8-dihydropteridine diphosphate + AMP + H+  (cytosol)
   Genes: 1034809.4.2279.peg
   MetaNetX MNXR55638

22. Meso-diaminopimelate D-dehydrogenase, EC 1.4.1.16
   meso-2,6-Diaminoheptanedioate + H2O + NADP+ ⇌ H+ + L-2-Amino-6-oxopimelate + NADPH + Ammonium  (cytosol)
   Genes: 1034809.4.1474.peg
   MetaNetX MNXR93769

23. Dihydroneopterin triphosphate pyrophosphatase, EC 3.6.1.-
   7,8-dihydroneopterin 3-triphosphate(4-) + H2O → Dihydroneopterin monophosphate + H+ + Diphosphate  (cytosol)
   MetaNetX MNXR1717

24. Dihydroneopterin monophosphate dephosphorylase, EC 3.6.1.-
   Dihydroneopterin monophosphate + H2O → Dihydroneopterin + phosphate  (cytosol)
   MetaNetX MNXR1716

25. 5-Formethyltetrahydrofolate Cyclo-Ligase, EC 6.3.3.2
   5-formyltetrahydrofolate(2-) + ATP → ADP + 5,10-Methenyltetrahydrofolate + phosphate  (cytosol)
   Genes: (SLUG_RS06870 or AL499_RS01180 [WP_002459008.1]) or WP_002479091.1
   Rhea 10491; KEGG R02301; MetaNetX MNXR99668

26. GTP 7, 8-8, 9-Dihydrolase, EC 3.5.4.16
   GTP + H2O → Formamidopyrimidine nucleoside triphosphate  (cytosol)
   Genes: SLUG_RS11245
   MetaNetX MNXR2834

27. Formamidopyrimidine Nucleoside Triphosphate 7, 8-8, 9-Dihydrolase, EC 3.5.4.16
   Formamidopyrimidine nucleoside triphosphate + H2O → 2,5-Diaminopyrimidine nucleoside triphosphate + Formate + H+  (cytosol)
   Genes: SLUG_RS11245
   MetaNetX MNXR85297

28. GTP 7, 8-8, 9-Dihydrolase, EC 3.5.4.16
   2,5-Diaminopyrimidine nucleoside triphosphate → 2,5-Diamino-6-(5-triphosphoryl-3,4-trihydroxy-2-oxopentyl)- amino-4-oxopyrimidine  (cytosol)
   Genes: SLUG_RS11245
   MetaNetX MNXR74388

29. 2-Amino-4-Hydroxy-6- (Erythro-1, 2, 3-Trihydroxypropyl) Dihydropteridine Triphosphate 7, 8-8, 9-Dihydrolase, EC 3.5.4.16
   7,8-dihydroneopterin 3-triphosphate(4-) + H2O → 2,5-Diamino-6-(5-triphosphoryl-3,4-trihydroxy-2-oxopentyl)- amino-4-oxopyrimidine  (cytosol)
   Genes: SLUG_RS11245
   MetaNetX MNXR74304

Subsystem: Folate metabolism